Biosynthesis of amino acids - Helicobacter pylori 26695
KEGG pathway heo01230
Organism: Helicobacter pylori 26695 (Prokaryotes > Bacteria > Campylobacterota > Helicobacter)
Genes are placed on KEGG's reference pathway by orthology. The organism may not use every step.
Class: Pathway map

## Shikimate pathway, phosphoenolpyruvate + erythrose-4P => chorismate (module M00022, complete in this genome)
1) Phosphoenolpyruvate + D-Erythrose 4-phosphate => 2-Dehydro-3-deoxy-D-arabino-heptonate 7-phosphate. Phosphoenolpyruvate + D-Erythrose 4-phosphate + H2O <=> 2-Dehydro-3-deoxy-D-arabino-heptonate 7-phosphate + Orthophosphate (R01826, EC 2.5.1.54). Catalysed by 3-deoxy-7-phosphoheptulonate synthase: C694_00660.
2) 2-Dehydro-3-deoxy-D-arabino-heptonate 7-phosphate => 3-Dehydroquinate. 2-Dehydro-3-deoxy-D-arabino-heptonate 7-phosphate <=> 3-Dehydroquinate + Orthophosphate (R03083, EC 4.2.3.4). Catalysed by 3-dehydroquinate synthase: aroB (C694_01430).
3) 3-Dehydroquinate => 3-Dehydroshikimate. 3-Dehydroquinate <=> 3-Dehydroshikimate + H2O (R03084, EC 4.2.1.10). Catalysed by 3-dehydroquinate dehydratase II: C694_05370.
4) 3-Dehydroshikimate => Shikimate. Shikimate + NADP+ <=> 3-Dehydroshikimate + NADPH + H+ (R02413, EC 1.1.1.25). Catalysed by shikimate dehydrogenase: aroE (C694_06455).
5) Shikimate => Shikimate 3-phosphate. ATP + Shikimate <=> ADP + Shikimate 3-phosphate (R02412, EC 2.7.1.71). Catalysed by shikimate kinase: aroK (C694_00785).
6) Shikimate 3-phosphate => 5-O-(1-Carboxyvinyl)-3-phosphoshikimate. Phosphoenolpyruvate + Shikimate 3-phosphate <=> Orthophosphate + 5-O-(1-Carboxyvinyl)-3-phosphoshikimate (R03460, EC 2.5.1.19). Catalysed by 3-phosphoshikimate 1-carboxyvinyltransferase: C694_02035.
7) 5-O-(1-Carboxyvinyl)-3-phosphoshikimate => Chorismate. 5-O-(1-Carboxyvinyl)-3-phosphoshikimate <=> Chorismate + Orthophosphate (R01714, EC 4.2.3.5). Catalysed by chorismate synthase: C694_03430.

## Tryptophan biosynthesis, chorismate => tryptophan (module M00023, complete in this genome)
1) Chorismate => Anthranilate. Chorismate + Ammonia <=> Anthranilate + Pyruvate + H2O (R00985, EC 4.1.3.27). Catalysed by anthranilate synthase component I: C694_06625; anthranilate synthase component II: C694_06620. Alternatively: Chorismate + L-Glutamine <=> Anthranilate + Pyruvate + L-Glutamate (R00986, EC 4.1.3.27). Catalysed by anthranilate synthase component I: C694_06625; anthranilate synthase component II: C694_06620.
2) Anthranilate => N-(5-Phospho-D-ribosyl)anthranilate. N-(5-Phospho-D-ribosyl)anthranilate + Diphosphate <=> Anthranilate + 5-Phospho-alpha-D-ribose 1-diphosphate (R01073, EC 2.4.2.18). Catalysed by anthranilate phosphoribosyltransferase: trpD (C694_06615).
3) N-(5-Phospho-D-ribosyl)anthranilate <=> 1-(2-Carboxyphenylamino)-1-deoxy-D-ribulose 5-phosphate (R03509, EC 5.3.1.24). Catalysed by indole-3-glycerol phosphate synthase / phosphoribosylanthranilate isomerase: C694_06610.
4) 1-(2-Carboxyphenylamino)-1-deoxy-D-ribulose 5-phosphate => Indoleglycerol phosphate. 1-(2-Carboxyphenylamino)-1-deoxy-D-ribulose 5-phosphate <=> Indoleglycerol phosphate + CO2 + H2O (R03508, EC 4.1.1.48). Catalysed by indole-3-glycerol phosphate synthase: C694_01395; indole-3-glycerol phosphate synthase / phosphoribosylanthranilate isomerase: C694_06610.
5) Indoleglycerol phosphate => L-Tryptophan. L-Serine + Indoleglycerol phosphate <=> L-Tryptophan + D-Glyceraldehyde 3-phosphate + H2O (R02722, EC 4.2.1.20). Catalysed by tryptophan synthase alpha chain: trpA (C694_06600); tryptophan synthase beta chain: C694_06605.

## Threonine biosynthesis, aspartate => homoserine => threonine (module M00018, complete in this genome)
1) L-Aspartate => 4-Phospho-L-aspartate. ATP + L-Aspartate <=> ADP + 4-Phospho-L-aspartate (R00480, EC 2.7.2.4). Catalysed by aspartate kinase: C694_06345.
2) 4-Phospho-L-aspartate => L-Aspartate 4-semialdehyde. L-Aspartate 4-semialdehyde + Orthophosphate + NADP+ <=> 4-Phospho-L-aspartate + NADPH + H+ (R02291, EC 1.2.1.11). Catalysed by aspartate-semialdehyde dehydrogenase: C694_06155.
3) L-Aspartate 4-semialdehyde => L-Homoserine. L-Homoserine + NAD+ <=> L-Aspartate 4-semialdehyde + NADH + H+ (R01773, EC 1.1.1.3). Catalysed by homoserine dehydrogenase: C694_04210. Alternatively: L-Homoserine + NADP+ <=> L-Aspartate 4-semialdehyde + NADPH + H+ (R01775, EC 1.1.1.3). Catalysed by homoserine dehydrogenase: C694_04210.
4) L-Homoserine => O-Phospho-L-homoserine. ATP + L-Homoserine <=> ADP + O-Phospho-L-homoserine (R01771, EC 2.7.1.39). Catalysed by homoserine kinase: C694_05430.
5) O-Phospho-L-homoserine => L-Threonine. O-Phospho-L-homoserine + H2O <=> L-Threonine + Orthophosphate (R01466, EC 4.2.3.1). Catalysed by threonine synthase: C694_00480.

## Pentose phosphate pathway, non-oxidative phase, fructose-6P => ribose-5P (module M00007, complete in this genome)
1) D-Fructose 6-phosphate + D-Glyceraldehyde 3-phosphate <=> D-Erythrose 4-phosphate + D-Xylulose 5-phosphate (R01067, EC 2.2.1.1). Catalysed by transketolase: C694_05620.
2) D-Erythrose 4-phosphate + D-Fructose 6-phosphate <=> Sedoheptulose 7-phosphate + D-Glyceraldehyde 3-phosphate. Sedoheptulose 7-phosphate + D-Glyceraldehyde 3-phosphate <=> D-Erythrose 4-phosphate + D-Fructose 6-phosphate (R08575, EC 2.2.1.2). Catalysed by transaldolase: C694_07745.
3) Sedoheptulose 7-phosphate + D-Glyceraldehyde 3-phosphate <=> D-Ribose 5-phosphate + D-Xylulose 5-phosphate (R01641, EC 2.2.1.1). Catalysed by transketolase: C694_05620.
4) D-Xylulose 5-phosphate <=> D-Ribulose 5-phosphate. D-Ribulose 5-phosphate <=> D-Xylulose 5-phosphate (R01529, EC 5.1.3.1). Catalysed by ribulose-phosphate 3-epimerase: C694_07155.
5) D-Ribulose 5-phosphate <=> D-Ribose 5-phosphate. D-Ribose 5-phosphate <=> D-Ribulose 5-phosphate (R01056, EC 5.3.1.6). Catalysed by ribose 5-phosphate isomerase B: C694_02960.

## Citrate cycle, first carbon oxidation, oxaloacetate => 2-oxoglutarate (module M00010, complete in this genome)
1) Oxaloacetate + Acetyl-CoA => Citrate. Citrate + CoA <=> Acetyl-CoA + H2O + Oxaloacetate (R00351, EC 2.3.3.1). Catalysed by citrate synthase: gltA (C694_00120).
2) Citrate => Isocitrate. Citrate <=> cis-Aconitate + H2O (R01325, EC 4.2.1.3). Catalysed by aconitate hydratase 2 / 2-methylisocitrate dehydratase: C694_04000. Then: Isocitrate <=> cis-Aconitate + H2O (R01900, EC 4.2.1.3). Catalysed by aconitate hydratase 2 / 2-methylisocitrate dehydratase: C694_04000. Alternatively: Citrate <=> Isocitrate (R01324, EC 4.2.1.3). Catalysed by aconitate hydratase 2 / 2-methylisocitrate dehydratase: C694_04000.
3) Isocitrate => 2-Oxoglutarate. Isocitrate + NADP+ <=> Oxalosuccinate + NADPH + H+ (R01899, EC 1.1.1.42). Catalysed by isocitrate dehydrogenase: C694_00125. Then: Oxalosuccinate <=> 2-Oxoglutarate + CO2 (R00268, EC 1.1.1.42). Catalysed by isocitrate dehydrogenase: C694_00125. Alternatively: Isocitrate + NADP+ <=> 2-Oxoglutarate + CO2 + NADPH + H+ (R00267, EC 1.1.1.42). Catalysed by isocitrate dehydrogenase: C694_00125.

## Cysteine biosynthesis, serine => cysteine (module M00021, complete in this genome)
1) L-Serine => O-Acetyl-L-serine. L-Serine + Acetyl-CoA <=> O-Acetyl-L-serine + CoA (R00586, EC 2.3.1.30). Catalysed by serine O-acetyltransferase: C694_06265.
2) O-Acetyl-L-serine + Hydrogen sulfide => L-Cysteine. O-Acetyl-L-serine + Hydrogen sulfide <=> L-Cysteine + Acetate (R00897, EC 2.5.1.47). Catalysed by cysteine synthase: C694_00530.

## Lysine biosynthesis, succinyl-DAP pathway, aspartate => lysine (module M00016, partly present)
1) L-Aspartate => 4-Phospho-L-aspartate. Reaction R00480 (C694_06345), as in step 1 of module M00018.
2) 4-Phospho-L-aspartate => L-Aspartate 4-semialdehyde. Reaction R02291 (C694_06155), as in step 2 of module M00018.
3) L-Aspartate 4-semialdehyde => (2S,4S)-4-Hydroxy-2,3,4,5-tetrahydrodipicolinate. L-Aspartate 4-semialdehyde + Pyruvate <=> (2S,4S)-4-Hydroxy-2,3,4,5-tetrahydrodipicolinate + H2O (R10147, EC 4.3.3.7). Catalysed by 4-hydroxy-tetrahydrodipicolinate synthase: C694_05245.
4) (2S,4S)-4-Hydroxy-2,3,4,5-tetrahydrodipicolinate => 2,3,4,5-Tetrahydrodipicolinate. 2,3,4,5-Tetrahydrodipicolinate + NAD+ + H2O <=> (2S,4S)-4-Hydroxy-2,3,4,5-tetrahydrodipicolinate + NADH + H+ (R04198, EC 1.17.1.8). Catalysed by 4-hydroxy-tetrahydrodipicolinate reductase: C694_02620. Alternatively: 2,3,4,5-Tetrahydrodipicolinate + NADP+ + H2O <=> (2S,4S)-4-Hydroxy-2,3,4,5-tetrahydrodipicolinate + NADPH + H+ (R04199, EC 1.17.1.8). Catalysed by 4-hydroxy-tetrahydrodipicolinate reductase: C694_02620.
5) 2,3,4,5-Tetrahydrodipicolinate => N-Succinyl-2-L-amino-6-oxoheptanedioate. Succinyl-CoA + 2,3,4,5-Tetrahydrodipicolinate + H2O <=> CoA + N-Succinyl-2-L-amino-6-oxoheptanedioate (R04365, EC 2.3.1.117). Catalysed by 2,3,4,5-tetrahydropyridine-2,6-dicarboxylate N-succinyltransferase: C694_03240.
6) N-Succinyl-2-L-amino-6-oxoheptanedioate => N-Succinyl-LL-2,6-diaminoheptanedioate. Reaction R04475. No gene is listed for this step.
7) N-Succinyl-LL-2,6-diaminoheptanedioate => LL-2,6-Diaminoheptanedioate. N-Succinyl-LL-2,6-diaminoheptanedioate + H2O <=> Succinate + LL-2,6-Diaminoheptanedioate (R02734, EC 3.5.1.18). Catalysed by succinyl-diaminopimelate desuccinylase: C694_01065.
8) LL-2,6-Diaminoheptanedioate <=> meso-2,6-Diaminoheptanedioate (R02735, EC 5.1.1.7). Catalysed by diaminopimelate epimerase: dapF (C694_02920).
9) meso-2,6-Diaminoheptanedioate => L-Lysine. meso-2,6-Diaminoheptanedioate <=> L-Lysine + CO2 (R00451, EC 4.1.1.20). Catalysed by diaminopimelate decarboxylase: C694_01465.

## Valine/isoleucine biosynthesis, pyruvate => valine / 2-oxobutanoate => isoleucine (module M00019, partly present)
1) Pyruvate => (S)-2-Acetolactate. Reaction R00226. No gene is listed for this step.
2) (S)-2-Acetolactate <=> 3-Hydroxy-3-methyl-2-oxobutanoic acid (R05071, EC 1.1.1.86). Catalysed by ketol-acid reductoisomerase: C694_01670.
3) 3-Hydroxy-3-methyl-2-oxobutanoic acid => (R)-2,3-Dihydroxy-3-methylbutanoate. (R)-2,3-Dihydroxy-3-methylbutanoate + NADP+ <=> 3-Hydroxy-3-methyl-2-oxobutanoic acid + NADPH + H+ (R04440, EC 1.1.1.86). Catalysed by ketol-acid reductoisomerase: C694_01670.
Alternative to steps 2-3: (S)-2-Acetolactate => (R)-2,3-Dihydroxy-3-methylbutanoate. (R)-2,3-Dihydroxy-3-methylbutanoate + NADP+ <=> (S)-2-Acetolactate + NADPH + H+ (R04439, EC 1.1.1.86). Catalysed by ketol-acid reductoisomerase: C694_01670.
4) (R)-2,3-Dihydroxy-3-methylbutanoate => 3-Methyl-2-oxobutanoic acid. Reaction R04441. No gene is listed for this step.
5) 3-Methyl-2-oxobutanoic acid <=> L-Valine. L-Valine + 2-Oxoglutarate <=> 3-Methyl-2-oxobutanoic acid + L-Glutamate (R01214, EC 2.6.1.42). Catalysed by branched-chain amino acid aminotransferase: C694_07600.
6) New starting compound: 2-Oxobutanoate => (S)-2-Aceto-2-hydroxybutanoate. Reaction R08648. No gene is listed for this step.
7) (S)-2-Aceto-2-hydroxybutanoate <=> (R)-3-Hydroxy-3-methyl-2-oxopentanoate (R05069, EC 1.1.1.86). Catalysed by ketol-acid reductoisomerase: C694_01670.
8) (R)-3-Hydroxy-3-methyl-2-oxopentanoate => (R)-2,3-Dihydroxy-3-methylpentanoate. (R)-2,3-Dihydroxy-3-methylpentanoate + NADP+ <=> (R)-3-Hydroxy-3-methyl-2-oxopentanoate + NADPH + H+ (R05068, EC 1.1.1.86). Catalysed by ketol-acid reductoisomerase: C694_01670.
9) (R)-2,3-Dihydroxy-3-methylpentanoate => (S)-3-Methyl-2-oxopentanoic acid. Reaction R05070. No gene is listed for this step.
10) (S)-3-Methyl-2-oxopentanoic acid <=> L-Isoleucine. L-Isoleucine + 2-Oxoglutarate <=> (S)-3-Methyl-2-oxopentanoic acid + L-Glutamate (R02199, EC 2.6.1.42). Catalysed by branched-chain amino acid aminotransferase: C694_07600.

## Glycolysis, core module involving three-carbon compounds (module M00002, partly present)
1) Glycerone phosphate <=> D-Glyceraldehyde 3-phosphate. D-Glyceraldehyde 3-phosphate <=> Glycerone phosphate (R01015, EC 5.3.1.1). Catalysed by triosephosphate isomerase (TIM): tpiA (C694_00965).
2) D-Glyceraldehyde 3-phosphate <=> 3-Phospho-D-glyceroyl phosphate. D-Glyceraldehyde 3-phosphate + Orthophosphate + NAD+ <=> 3-Phospho-D-glyceroyl phosphate + NADH + H+ (R01061, EC 1.2.1.12). Catalysed by glyceraldehyde 3-phosphate dehydrogenase (phosphorylating): C694_04740, C694_06945.
3) 3-Phospho-D-glyceroyl phosphate <=> 3-Phospho-D-glycerate. ATP + 3-Phospho-D-glycerate <=> ADP + 3-Phospho-D-glyceroyl phosphate (R01512, EC 2.7.2.3). Catalysed by phosphoglycerate kinase: pgk (C694_06940).
4) 3-Phospho-D-glycerate <=> 2-Phospho-D-glycerate. 2-Phospho-D-glycerate <=> 3-Phospho-D-glycerate (R01518, EC 5.4.2.12). Catalysed by 2,3-bisphosphoglycerate-independent phosphoglycerate mutase: C694_05010.
5) 2-Phospho-D-glycerate <=> Phosphoenolpyruvate. 2-Phospho-D-glycerate <=> Phosphoenolpyruvate + H2O (R00658, EC 4.2.1.11). Catalysed by enolase 1/2/3: eno (C694_00770).
6) Phosphoenolpyruvate => Pyruvate. Reaction R00200. No gene is listed for this step.

## Tyrosine biosynthesis, chorismate => HPP => tyrosine (module M00025, partly present)
1) Chorismate <=> Prephenate (R01715, EC 5.4.99.5). Catalysed by chorismate mutase: C694_01470.
2) Prephenate => 3-(4-Hydroxyphenyl)pyruvate. Prephenate + NAD+ <=> 3-(4-Hydroxyphenyl)pyruvate + CO2 + NADH + H+ (R01728, EC 1.3.1.12). Catalysed by prephenate dehydrogenase: C694_07125.
3) 3-(4-Hydroxyphenyl)pyruvate => L-Tyrosine. L-Tyrosine + 2-Oxoglutarate <=> 3-(4-Hydroxyphenyl)pyruvate + L-Glutamate (R00734, EC 2.6.1.1). Catalysed by aspartate aminotransferase: C694_03475.

## Serine biosynthesis, glycerate-3P => serine (module M00020, partly present)
1) 3-Phospho-D-glycerate <=> 3-Phosphonooxypyruvate. 3-Phospho-D-glycerate + NAD+ <=> 3-Phosphonooxypyruvate + NADH + H+ (R01513, EC 1.1.1.95). Catalysed by D-3-phosphoglycerate dehydrogenase / 2-oxoglutarate reductase: C694_02015.
2) 3-Phosphonooxypyruvate <=> O-Phospho-L-serine. Reaction R04173. No gene is listed for this step.
3) O-Phospho-L-serine => L-Serine. O-Phospho-L-serine + H2O <=> L-Serine + Orthophosphate (R00582, EC 3.1.3.3). Catalysed by phosphoserine phosphatase: C694_03370.

## Further reactions
L-Cystathionine => L-Homocysteine. L-Cystathionine + H2O <=> L-Homocysteine + Ammonia + Pyruvate (R01286, EC 4.4.1.13). Catalysed by cysteine-S-conjugate beta-lyase: C694_00525.
L-Methionine => S-Adenosyl-L-methionine. Orthophosphate + Diphosphate + S-Adenosyl-L-methionine <=> ATP + L-Methionine + H2O (R00177, EC 2.5.1.6). Catalysed by S-adenosylmethionine synthetase: C694_00980.
S-Ribosyl-L-homocysteine => L-Homocysteine. S-Ribosyl-L-homocysteine <=> (S)-4,5-Dihydroxypentane-2,3-dione + L-Homocysteine (R01291, EC 4.4.1.21). Catalysed by S-ribosylhomocysteine lyase: C694_00520.
L-Arginine => L-Ornithine + Urea. L-Arginine + H2O <=> L-Ornithine + Urea (R00551, EC 3.5.3.1). Catalysed by arginase: C694_07230.
D-Fructose 1,6-bisphosphate <=> D-Glyceraldehyde 3-phosphate. D-Fructose 1,6-bisphosphate <=> Glycerone phosphate + D-Glyceraldehyde 3-phosphate (R01068, EC 4.1.2.13). Catalysed by fructose-bisphosphate aldolase, class II: C694_00875.
(S)-1-Pyrroline-5-carboxylate => L-Proline. L-Proline + NADP+ <=> (S)-1-Pyrroline-5-carboxylate + NADPH + H+ (R01251, EC 1.5.1.2). Catalysed by pyrroline-5-carboxylate reductase: C694_05980.
Phenylpyruvate => L-Phenylalanine. L-Phenylalanine + 2-Oxoglutarate <=> Phenylpyruvate + L-Glutamate (R00694, EC 2.6.1.1). Catalysed by aspartate aminotransferase: C694_03475.
D-Ribose 5-phosphate => 5-Phospho-alpha-D-ribose 1-diphosphate. ATP + D-Ribose 5-phosphate <=> AMP + 5-Phospho-alpha-D-ribose 1-diphosphate (R01049, EC 2.7.6.1). Catalysed by ribose-phosphate pyrophosphokinase: C694_03815.
L-Aspartate <=> Oxaloacetate. L-Aspartate + 2-Oxoglutarate <=> Oxaloacetate + L-Glutamate (R00355, EC 2.6.1.1). Catalysed by aspartate aminotransferase: C694_03475.
L-Glutamate => L-Glutamine. ATP + L-Glutamate + Ammonia <=> ADP + Orthophosphate + L-Glutamine (R00253, EC 6.3.1.2). Catalysed by glutamine synthetase: C694_02630.
Glycine <=> L-Serine. 5,10-Methylenetetrahydrofolate + Glycine + H2O <=> Tetrahydrofolate + L-Serine (R00945, EC 2.1.2.1). Catalysed by glycine hydroxymethyltransferase: C694_00910.
L-Serine => Pyruvate. L-Serine <=> Pyruvate + Ammonia (R00220, EC 4.3.1.17). Catalysed by L-serine dehydratase: C694_00650.
(S)-1-Pyrroline-5-carboxylate => L-Proline. L-Proline + NAD+ <=> (S)-1-Pyrroline-5-carboxylate + NADH + H+ (R01248, EC 1.5.1.2). Catalysed by pyrroline-5-carboxylate reductase: C694_05980.
O-Phospho-L-serine => L-Cysteine. O-Phospho-L-serine + Hydrogen sulfide <=> L-Cysteine + Orthophosphate (R07274, EC 2.5.1.47). Catalysed by cysteine synthase: C694_00530.
L-Leucine <=> 4-Methyl-2-oxopentanoate. L-Leucine + 2-Oxoglutarate <=> 4-Methyl-2-oxopentanoate + L-Glutamate (R01090, EC 2.6.1.42). Catalysed by branched-chain amino acid aminotransferase: C694_07600.

## Modules complete in this genome
Cysteine biosynthesis, serine => cysteine (M00021)
Shikimate pathway, phosphoenolpyruvate + erythrose-4P => chorismate (M00022)
Tryptophan biosynthesis, chorismate => tryptophan (M00023)
Citrate cycle, first carbon oxidation, oxaloacetate => 2-oxoglutarate (M00010)
PRPP biosynthesis, ribose-5P => PRPP (M00005)
Pentose phosphate pathway, non-oxidative phase, fructose-6P => ribose-5P (M00007)
Threonine biosynthesis, aspartate => homoserine => threonine (M00018)
